De Novo Triacylglycerol Biosynthesis TG(i-21:0/18:0/a-17:0) (SMP0107672, PW108713)

Organism: Rattus norvegicus
Category: Metabolic

Reactions and transport
1. NADH + Dihydroxyacetone phosphate + Hydrogen Ion => NAD + Glycerol 3-phosphate; catalyst: Glycerol-3-phosphate dehydrogenase [NAD(+)], cytoplasmic (Gpd1l)
2. Isoheneicosanoyl-CoA + Glycerol 3-phosphate => Coenzyme A + LPA(i-21:0/0:0); catalyst: Glycerol-3-phosphate acyltransferase 2, mitochondrial (Gpat2)
3. Transport: LPA(i-21:0/0:0) [Mitochondrial Outer Membrane] => LPA(i-21:0/0:0) [Endoplasmic Reticulum Membrane]
4. Stearoyl-CoA + LPA(i-21:0/0:0) => Coenzyme A + PA(i-21:0/18:0); catalyst: 1-acylglycerol-3-phosphate O-acyltransferase 1
5. Water + PA(i-21:0/18:0) => DG(i-21:0/18:0/0:0) + Phosphate; catalyst: Lipin 2
6. Anteisoheptadecanoyl-CoA + DG(i-21:0/18:0/0:0) => Coenzyme A + TG(i-21:0/18:0/a-17:0); catalyst: Diacylglycerol O-acyltransferase (Dgat1)

Linked pathways
Glycolysis via Dihydroxyacetone phosphate

Proteins
Glycerol-3-phosphate dehydrogenase [NAD(+)] (Gpd1l, D3ZAP9); Glycerol-3-phosphate acyltransferase 2, mitochondrial (Gpat2, D3ZI76); 1-acylglycerol-3-phosphate O-acyltransferase 1; Lipin 2; Diacylglycerol O-acyltransferase 1 (Dgat1, Q9ERM3)

Metabolites
Anteisoheptadecanoyl-CoA; Coenzyme A; DG(i-21:0/18:0/0:0); Dihydroxyacetone phosphate; Glycerol 3-phosphate; Hydrogen Ion; Isoheneicosanoyl-CoA; LPA(i-21:0/0:0); NAD; NADH; PA(i-21:0/18:0); Phosphate; Stearoyl-CoA; TG(i-21:0/18:0/a-17:0); Water

Description
A triglyceride (TG, triacylglycerol, TAG, or triacylglyceride) is an ester derived from glycerol and three fatty acids. Triglycerides are the main constituents of body fat in humans and other animals, as well as vegetable fat. They are also present in the blood to enable the bidirectional transference of adipose fat and blood glucose from the liver, and are a major component of human skin oils (Wikipedia). De novo biosynthesis of triglycerides is also known as the phosphatidic acid pathway, and it is mainly associated with the liver and adipose tissue. All membrane-localized enzymes are coloured dark green in the image. First, dihydroxyacetone phosphate (or glycerone phosphate) from glycolysis is used by the cytosolic enzyme glycerol-3-phosphate dehydrogenase [NAD(+)] to synthesize sn-glycerol 3-phosphate. Second, the mitochondrial outer membrane enzyme glycerol-3-phosphate acyltransferase esterifies an acyl-group to the sn-1 position of sn-glycerol 3-phosphate to form 1-acyl-sn-glycerol 3-phosphate (lysophosphatidic acid or LPA). The next three steps are localized to the endoplasmic reticulum membrane. The enzyme 1-acyl-sn-glycerol-3-phosphate acyltransferase converts LPA into phosphatidic acid (1,2-diacyl-sn-glycerol 3-phosphate) by esterifying an acyl-group to the sn-2 position of the glycerol backbone. Next, magnesium-dependent phosphatidate phosphatase catalyzes the conversion of phosphatidic acid into diacylglycerol. Last, the enzyme diacylglycerol O-acyltransferase synthesizes triacylglycerol from diacylglycerol and a fatty acyl-CoA.